# Folate transport and metabolism - Maribacter sp. MJ134
KEGG pathway mare04981
Organism: Maribacter sp. MJ134 (Prokaryotes > Bacteria > Bacteroidota > Maribacter)
Genes are placed on KEGG's reference pathway by orthology. The organism may not use every step.
Only part of this genome's gene assignments is listed here.
Class: Organismal Systems > Digestive system

[Genes]
EJ994_00365: dihydrofolate reductase [K00287; EC 1.5.1.3]
EJ994_00565: 5-methyltetrahydrofolate--homocysteine methyltransferase [K00548; EC 2.1.1.13]
metH (EJ994_00575): methionine synthase [K00548; EC 2.1.1.13]
EJ994_00400: thymidylate synthase [K00560; EC 2.1.1.45]
EJ994_04010: serine hydroxymethyltransferase [K00600; EC 2.1.2.1]
EJ994_14870: 5-formyltetrahydrofolate cyclo-ligase [K01934; EC 6.3.3.2]
